Secondary Metabolites: Glyoxylate Cycle (SMP0449572)

Organism: Nevskia ramosa DSM 11499
Category: Metabolite Pathway / Metabolic
Propagated by homology from SMP0000983

Summary:
The glyoxylate cycle starts with the interaction of Acetyl-Coa with a water molecule and Oxalacetic acid interact through a Citrate synthase resulting in a release of a coenzyme a and citric acid. The citric acid gets dehydrated through a citrate hydro-lyase resulting in the release of a water molecule and cis-Aconitic acid. The cis-Aconitic acid is then hydrated in an reversible reaction through an aconitate hydratase resulting in an Isocitric acid. The isocitric acid then interacts in a reversible reaction through isocitrate lyase resulting in the release of a succinic acid and a glyoxylic acid. The glyoxylic acid then reacts in a reversible reaction with an acetyl-coa, and a water molecule in a reversible reaction, resulting in a release of a coenzyme A, a hydrogen ion and an L-malic acid. The L-malic acid interacts in a reversible reaction through a NAD driven malate dehydrogenase resulting in the release of NADH, a hydrogen ion and an Oxalacetic acid.